1796620.0 (lanl/friendlyNets): Lysine biosynthesis
Organism: Acutalibacter muris
13 reactions and 8 genes.
The model file names no subsystems; reactions are grouped by the subsystem or pathway that their identifiers have in BiGG, VMH, KEGG or MetaCyc, so a group may be only a fragment of its pathway.

1. L-aspartate-4-semialdehyde hydro-lyase [adding pyruvate and cyclizing; (2S,4S)-4-hydroxy-2,3,4,5-tetrahydrodipicolinate-forming] (rxn40037_c0), EC 4.3.3.7
   Pyruvate + L-Aspartate4-semialdehyde ⇌ (2S,4S)-4-Hydroxy-2,3,4,5-tetrahydrodipicolinate + H2O + H+  (cytosol)
   Genes: WP_066533660.1 or WP_066541148.1

2. 2,3,4,5-tetrahydrodipicolinate:NADP+ 4-oxidoreductase (rxn39452_c0)
   H2O + NADP + tetrahydrodipicolinate ⇌ NADPH + H+ + (2S,4S)-4-Hydroxy-2,3,4,5-tetrahydrodipicolinate  (cytosol)
   Genes: WP_066541147.1

3. 2,3,4,5-tetrahydrodipicolinate:NAD+ 4-oxidoreductase (rxn39451_c0), EC 1.17.1.8
   H2O + NAD + tetrahydrodipicolinate ⇌ NADH + H+ + (2S,4S)-4-Hydroxy-2,3,4,5-tetrahydrodipicolinate  (cytosol)
   Genes: WP_066541147.1

4. rxn03012 (rxn03012_c0), EC 3.5.99.-
   L-2-Amino-6-oxopimelate → H2O + H+ + tetrahydrodipicolinate  (cytosol)

5. 2,3,4,5-Tetrahydrodipicolinate:NADP+ oxidoreductase (rxn02929_c0), EC 1.3.1.26
   NADP + tetrahydrodipicolinate ⇌ NADPH + H+ + Dihydrodipicolinate  (cytosol)
   Genes: WP_066541147.1

6. Acetyl-CoA:L-2,3,4,5-tetrahydrodipicolinate N2-acetyltransferase (rxn03030_c0), EC 2.3.1.89
   H2O + Acetyl-CoA + tetrahydrodipicolinate → CoA + L-2-Acetamido-6-oxopimelate  (cytosol)

7. Acetyl-L,L-diaminopimelate aminotransferase (rxn03086_c0), EC 2.6.1.-
   L-2-Acetamido-6-oxopimelate + L-Glutamate → N-acetyl-LL-2,6-diaminopimelate + 2-Oxoglutarate  (cytosol)

8. LL-2,6-diaminoheptanedioate:2-oxoglutarate aminotransferase (rxn07441_c0), EC 2.6.1.83
   2-Oxoglutarate + LL-2,6-Diaminopimelate → tetrahydrodipicolinate + H2O + L-Glutamate + H+  (cytosol)
   Genes: WP_066539773.1

9. N6-Acetyl-LL-2,6-diaminoheptanedioate amidohydrolase (rxn01972_c0), EC 3.5.1.47
   H2O + N-acetyl-LL-2,6-diaminopimelate → Acetate + LL-2,6-Diaminopimelate  (cytosol)

10. LL-2,6-Diaminoheptanedioate 2-epimerase (rxn01974_c0), EC 5.1.1.7
   LL-2,6-Diaminopimelate ⇌ meso-2,6-Diaminopimelate  (cytosol)
   Genes: WP_066539767.1

11. UDP-N-acetylmuramoyl-L-alanyl-D-glutamate:(L)-meso-2,6-diaminoheptanedioate gamma-ligase (ADP-forming) (rxn02011_c0), EC 6.3.2.13
   UDP-N-acetylmuramoyl-L-alanyl-D-glutamate + ATP + meso-2,6-Diaminopimelate → ADP + Phosphate + H+ + UDP-N-acetylmuramoyl-L-alanyl-D-gamma-glutamyl-meso-2-6-diaminopimelate  (cytosol)
   Genes: WP_066536402.1

12. UDP-N-acetylmuramoyl-L-alanyl-D-glutamyl-meso-2,6-diaminoheptanedioate:D-alanyl-D-alanine ligase(ADP-forming) (rxn03164_c0), EC 6.3.2.10, 6.3.2.15
   ATP + Ala-Ala + UDP-N-acetylmuramoyl-L-alanyl-D-gamma-glutamyl-meso-2-6-diaminopimelate → ADP + Phosphate + H+ + UDP-N-acetylmuramoyl-L-alanyl-D-glutamyl-6-carboxy-L-lysyl-D-alanyl- D-alanine  (cytosol)
   Genes: WP_066536410.1

13. meso-2,6-diaminoheptanedioate carboxy-lyase (L-lysine-forming) (rxn00313_c0), EC 4.1.1.20
   H+ + meso-2,6-Diaminopimelate → CO2 + L-Lysine  (cytosol)
   Genes: WP_066533368.1